Organism: Pseudomonas aeruginosa
Category: Metabolite Pathway / Metabolic
Propagated by homology from SMP0001728

## Description
Phospholipids are membrane components in E. coli. The major phospholipids of E. coli are phosphatidylethanolamine, phosphatidylglycerol, and cardiolipin. All phospholipids contain sn-glycerol-3-phosphate esterified with fatty acids at the sn-1 and sn-2 positions. The reaction starts from a glycerone phosphate (dihydroxyacetone phosphate) produced in glycolysis. The glycerone phosphate is transformed into an sn-glycerol 3-phosphate (glycerol 3 phosphate) by NADPH-driven glycerol-3-phosphate dehydrogenase. sn-Glycerol 3-phosphate is transformed to a 1-acyl-sn-glycerol 3-phosphate (lysophosphatidic acid). This can be achieved by an sn-glycerol-3-phosphate acyltransferase that interacts either with a long-chain acyl-CoA or with an acyl-[acp]. The 1-acyl-sn-glycerol 3-phosphate is transformed into a 1,2-diacyl-sn-glycerol 3-phosphate (phosphatidic acid) through a 1-acylglycerol-3-phosphate O-acyltransferase. This compound is then converted into a CPD-diacylglycerol through a CTP phosphatidate cytididyltransferase. CPD-diacylglycerol can be transformed either into an L-1-phosphatidylserine or an L-1-phosphatidylglycerol-phosphate through a phosphatidylserine synthase or a phosphatidylglycerophosphate synthase, respectively. The L-1-phosphatidylserine transforms into L-1-phosphatidylethanolamine through a phosphatidylserine decarboxylase. On the other hand, L-1-phosphatidylglycerol-phosphate gets transformed into an L-1-phosphatidyl-glycerol through a phosphatidylglycerophosphatase. These 2 products combine to produce a cardiolipin and an ethanolamine. The L-1 phosphatidyl-glycerol can also interact with cardiolipin synthase resulting in a glycerol and a cardiolipin.

Pathway: Phospholipid Biosynthesis CL(15:0cycw5/15:0cycw5/18:1(9Z)/16:0) (SMP0652320)